One subsystem of modelSCE_hLF (edkerk/pcSecYeastSpecies), a genome-scale metabolic model of Saccharomyces cerevisiae S288C: 9745 reactions and 290 genes (part 35 of 43).
The model file names no subsystems; reactions are grouped by the subsystem or pathway that their identifiers have in BiGG, VMH, KEGG or MetaCyc, so a group may be only a fragment of its pathway.

- YPL096C_A_COP_coated [endoplasmic reticulum] => YPL096C_A_COP_coated [cytoplasm]. YPL096C_A_COPII_common_ERGLA_Sec12p_Sar1p_Sec23p_Sec24p_Erv29p COPII formation, no gene assigned.
- H2O [cytoplasm] + GTP [cytoplasm] + YPL096C_A_COP_coated [cytoplasm] => H+ [cytoplasm] + phosphate [cytoplasm] + GDP [cytoplasm] + YPL096C_A [Golgi]. YPL096C_A_COPII_common_ERGLA_Ypt1p_Uso1p_bug1p_Bet3p_Bet5p_Trs20p_Trs23p_Trs31p_Trs33p COPII fusion, no gene assigned.
- 2 H2O [cytoplasm] + 2 GTP [cytoplasm] + YPL096C_A_mature [Golgi] => 2 H+ [cytoplasm] + 2 phosphate [cytoplasm] + 2 GDP [cytoplasm] + YPL096C_A_mature_COPI_G1 [cytoplasm]. YPL096C A mature GLER COPI formation Arf1p Gea1p Gea2p Rer1p Erd2p Cop1p Sec26p Sec27p Sec21p Ret2p Sec28p Ret3p, no gene assigned.
- YPL096C_A_mature_COPI_G1 [cytoplasm] => YPL096C_A_mature [endoplasmic reticulum]. YPL096C A mature GLER COPI uncoating and fission Rer1p Ret2p Cop1p Sec27p Sec21p Bet1p, no gene assigned.
- YPL096C_A_mature [endoplasmic reticulum] => YPL096C_A_folding [endoplasmic reticulum membrane]. YPL096C_A_mature_GLER3_final demand, no gene assigned.
- YPL097W_peptide [cytoplasm] => YPL097W_peptide [mitochondrion]. Importing YPL097W into m, no gene assigned.
- YPL097W_subunit [mitochondrion] => YPL097W_subunit [cytoplasm]. export YPL097W subunit from m, no gene assigned.
- YPL104W_peptide [cytoplasm] => YPL104W_peptide [mitochondrion]. Importing YPL104W into m, no gene assigned.
- YPL104W_subunit [mitochondrion] => YPL104W_subunit [cytoplasm]. export YPL104W subunit from m, no gene assigned.
- YPL111W_peptide [cytoplasm] => YPL111W_peptide [nucleus]. Importing YPL111W into n, no gene assigned.
- YPL111W_subunit [nucleus] => YPL111W_subunit [cytoplasm]. export YPL111W subunit from n, no gene assigned.
- YPL132W_peptide [cytoplasm] => YPL132W_peptide [mitochondrion]. Importing YPL132W into m, no gene assigned.
- YPL132W_subunit [mitochondrion] => YPL132W_subunit [cytoplasm]. export YPL132W subunit from m, no gene assigned.
- YPL134C_peptide [cytoplasm] => YPL134C_peptide [mitochondrion]. Importing YPL134C into m, no gene assigned.
- YPL134C_subunit [mitochondrion] => YPL134C_subunit [cytoplasm]. export YPL134C subunit from m, no gene assigned.
- YPL135W_peptide [cytoplasm] => YPL135W_peptide [mitochondrion]. Importing YPL135W into m, no gene assigned.
- YPL135W_subunit [mitochondrion] => YPL135W_subunit [cytoplasm]. export YPL135W subunit from m, no gene assigned.
- 22 H2O [cytoplasm] + 22 ATP [cytoplasm] + YPL147W_translocate_3 [cytoplasm] => 22 H+ [cytoplasm] + 22 phosphate [cytoplasm] + 22 ADP [cytoplasm] + YPL147W [endoplasmic reticulum]. YPL147W_Post_translation_PSTA_sec_BIP_NEFS_complex, no gene assigned.
- 8 Ubiquitin_for_Transfer [cytoplasm] + YPL147W_M9_misf_G5 [endoplasmic reticulum] => 8 Ubiquitin [cytoplasm] + YPL147W_M9_misf_G6 [cytoplasm]. YPL147W_M9_Survaliancecplx formation of misfoled protein_Yos9p_Hrd1p_Hrd3p, no gene assigned.
- YPL147W_M9_misf_G6 [cytoplasm] => 6 N-acetyl-alpha-D-glucosamine 1-phosphate [cytoplasm] + 21 D-mannose [endoplasmic reticulum] + YPL147W_misfolding [cytoplasm]. YPL147W M9 ERAD sec Dsk2p Rad23p Png1p Uba1p complex, no gene assigned.
- YPL147W_M8_COP_coated [endoplasmic reticulum] => YPL147W_M8_COP_coated [cytoplasm]. YPL147W_M8_COPII_common_ERGLA_Sec12p_Sar1p_Sec23p_Sec24p_Erv29p COPII formation, no gene assigned.
- H2O [cytoplasm] + GTP [cytoplasm] + YPL147W_M8_COP_coated [cytoplasm] => H+ [cytoplasm] + phosphate [cytoplasm] + GDP [cytoplasm] + YPL147W_M8 [Golgi]. YPL147W_M8_COPII_common_ERGLA_Ypt1p_Uso1p_bug1p_Bet3p_Bet5p_Trs20p_Trs23p_Trs31p_Trs33p COPII fusion, no gene assigned.
- YPL147W_M8_GNG_G4_mature [Golgi] => YPL147W_folding [cytoplasm]. YPL147W M8 GNG G4 mature transportFromGolgiToOthercompartment, no gene assigned.
- YPL148C_peptide [cytoplasm] => YPL148C_peptide [mitochondrion]. Importing YPL148C into m, no gene assigned.
- YPL148C_subunit [mitochondrion] => YPL148C_subunit [cytoplasm]. export YPL148C subunit from m, no gene assigned.
- YPL172C_peptide [cytoplasm] => YPL172C_peptide [mitochondrion]. Importing YPL172C into m, no gene assigned.
- YPL172C_subunit [mitochondrion] => YPL172C_subunit [cytoplasm]. export YPL172C subunit from m, no gene assigned.
- YPL175W_translocate_2 [cytoplasm] => YPL175W [endoplasmic reticulum]. YPL175W_Post_translation_PSTB_sec_Get1_Get2_complex, no gene assigned.
- YPL175W_GPI_G1 [endoplasmic reticulum] => palmitate [endoplasmic reticulum membrane] + YPL175W_GPI_G2 [endoplasmic reticulum]. YPL175W_GPI_removes the acyl chain from the inositol_Bst1p, no gene assigned.
- 8 Ubiquitin_for_Transfer [cytoplasm] + YPL175W_GPI_G6_misf_G5 [endoplasmic reticulum] => 8 Ubiquitin [cytoplasm] + YPL175W_GPI_G6_misf_G6 [cytoplasm]. YPL175W GPI G6 ERADM sec Sbh1p Sss1p Ssh1p Cdc48p Ubx2p Ufd1p Npl4p complex, no gene assigned.
- YPL175W_GPI_G6_GPI_G1_COP [endoplasmic reticulum] => YPL175W_GPI_G6_GPI_G2_COP [cytoplasm]. YPL175W_GPI_G6_COPII_GPI_ERGLB_Sec13p_Sec31p_Sec16p_Sed4p_Sec5p_Sec17p COPII formation, no gene assigned.
- H2O [cytoplasm] + GTP [cytoplasm] + YPL175W_GPI_G6_GPI_G2_COP [cytoplasm] => H+ [cytoplasm] + phosphate [cytoplasm] + GDP [cytoplasm] + YPL175W_GPI_G6 [Golgi]. YPL175W_GPI_G6_COPII_GPI_ERGLB_Ypt1p_Uso1p_bug1p_Bet3p_Bet5p_Trs20p_Trs23p_Trs31p_Trs33p COPII fusion, no gene assigned.
- 2 H2O [cytoplasm] + 2 GTP [cytoplasm] + YPL175W_GPI_G6_mature [Golgi] => 2 H+ [cytoplasm] + 2 phosphate [cytoplasm] + 2 GDP [cytoplasm] + YPL175W_GPI_G6_mature_COPI_G1 [cytoplasm]. YPL175W GPI G6 mature GLER COPI formation Arf1p Gea1p Gea2p Rer1p Erd2p Cop1p Sec26p Sec27p Sec21p Ret2p Sec28p Ret3p, no gene assigned.
- YPL175W_GPI_G6_mature_COPI_G1 [cytoplasm] => YPL175W_mature [endoplasmic reticulum]. YPL175W GPI G6 mature GLER COPI uncoating and fission Rer1p Ret2p Cop1p Sec27p Sec21p Bet1p, no gene assigned.
- YPL175W_mature [endoplasmic reticulum] => YPL175W_folding [endoplasmic reticulum membrane]. YPL175W_GPI_G6_mature_GLER3_final demand, no gene assigned.
- YPL188W_peptide [cytoplasm] => YPL188W_peptide [mitochondrion]. Importing YPL188W into m, no gene assigned.
- YPL188W_subunit [mitochondrion] => YPL188W_subunit [cytoplasm]. export YPL188W subunit from m, no gene assigned.
- H2O [cytoplasm] + YPL189W_translocate_3 [cytoplasm] => YPL189W [endoplasmic reticulum] + YPL189W_sp [endoplasmic reticulum]. YPL189W Signal peptidase, no gene assigned.
- YPL189W_sp [endoplasmic reticulum] => YPL189W_sp [cytoplasm]. YPL189W_export sp to cytosol, no gene assigned.
- 8 Ubiquitin_for_Transfer [cytoplasm] + YPL189W_misf_G5 [endoplasmic reticulum] => 8 Ubiquitin [cytoplasm] + YPL189W_misf_G6 [cytoplasm]. YPL189W_ERADM_sec_Sbh1p_Sss1p_Ssh1p_Cdc48p_Ubx2p_Ufd1p_Npl4p_complex, no gene assigned.
- YPL189W_COP_coated [endoplasmic reticulum] => YPL189W_COP_coated [cytoplasm]. YPL189W_COPII_common_ERGLA_Sec12p_Sar1p_Sec23p_Sec24p_Erv29p COPII formation, no gene assigned.
- H2O [cytoplasm] + GTP [cytoplasm] + YPL189W_COP_coated [cytoplasm] => H+ [cytoplasm] + phosphate [cytoplasm] + GDP [cytoplasm] + YPL189W [Golgi]. YPL189W_COPII_common_ERGLA_Ypt1p_Uso1p_bug1p_Bet3p_Bet5p_Trs20p_Trs23p_Trs31p_Trs33p COPII fusion, no gene assigned.
- 2 H2O [cytoplasm] + 2 GTP [cytoplasm] + YPL189W_mature [Golgi] => 2 H+ [cytoplasm] + 2 phosphate [cytoplasm] + 2 GDP [cytoplasm] + YPL189W_mature_COPI_G1 [cytoplasm]. YPL189W mature GLER COPI formation Arf1p Gea1p Gea2p Rer1p Erd2p Cop1p Sec26p Sec27p Sec21p Ret2p Sec28p Ret3p, no gene assigned.
- YPL189W_mature_COPI_G1 [cytoplasm] => YPL189W_mature [endoplasmic reticulum]. YPL189W mature GLER COPI uncoating and fission Rer1p Ret2p Cop1p Sec27p Sec21p Bet1p, no gene assigned.
- YPL206C_peptide [cytoplasm] => YPL206C_peptide [mitochondrion]. Importing YPL206C into m, no gene assigned.
- YPL206C_subunit [mitochondrion] => YPL206C_subunit [cytoplasm]. export YPL206C subunit from m, no gene assigned.
- YPL212C_peptide [cytoplasm] => YPL212C_peptide [nucleus]. Importing YPL212C into n, no gene assigned.
- YPL212C_subunit [nucleus] => YPL212C_subunit [cytoplasm]. export YPL212C subunit from n, no gene assigned.
- H2O [cytoplasm] + YPL221W_translocate_3 [cytoplasm] => YPL221W [endoplasmic reticulum] + YPL221W_sp [endoplasmic reticulum]. YPL221W Signal peptidase, no gene assigned.
- YPL221W_sp [endoplasmic reticulum] => YPL221W_sp [cytoplasm]. YPL221W_export sp to cytosol, no gene assigned.
- 8 Ubiquitin_for_Transfer [cytoplasm] + YPL221W_M9_misf_G5 [endoplasmic reticulum] => 8 Ubiquitin [cytoplasm] + YPL221W_M9_misf_G6 [cytoplasm]. YPL221W M9 ERADM sec Sbh1p Sss1p Ssh1p Cdc48p Ubx2p Ufd1p Npl4p complex, no gene assigned.
- YPL221W_M9_misf_G6 [cytoplasm] => 4 N-acetyl-alpha-D-glucosamine 1-phosphate [cytoplasm] + 14 D-mannose [endoplasmic reticulum] + YPL221W_misfolding [cytoplasm]. YPL221W M9 ERAD sec Dsk2p Rad23p Png1p Uba1p complex, no gene assigned.
- YPL221W_M8_COP_coated [endoplasmic reticulum] => YPL221W_M8_COP_coated [cytoplasm]. YPL221W_M8_COPII_common_ERGLA_Sec12p_Sar1p_Sec23p_Sec24p_Erv29p COPII formation, no gene assigned.
- H2O [cytoplasm] + GTP [cytoplasm] + YPL221W_M8_COP_coated [cytoplasm] => H+ [cytoplasm] + phosphate [cytoplasm] + GDP [cytoplasm] + YPL221W_M8 [Golgi]. YPL221W_M8_COPII_common_ERGLA_Ypt1p_Uso1p_bug1p_Bet3p_Bet5p_Trs20p_Trs23p_Trs31p_Trs33p COPII fusion, no gene assigned.
- 2 H2O [cytoplasm] + 2 GTP [cytoplasm] + YPL221W_M8_GNG_G4_mature [Golgi] => 2 H+ [cytoplasm] + 2 phosphate [cytoplasm] + 2 GDP [cytoplasm] + YPL221W_M8_GNG_G4_mature_COPI_G1 [cytoplasm]. YPL221W M8 GNG G4 mature GLER COPI formation Arf1p Gea1p Gea2p Rer1p Erd2p Cop1p Sec26p Sec27p Sec21p Ret2p Sec28p Ret3p, no gene assigned.
- YPL221W_M8_GNG_G4_mature_COPI_G1 [cytoplasm] => YPL221W_mature [endoplasmic reticulum]. YPL221W M8 GNG G4 mature GLER COPI uncoating and fission Rer1p Ret2p Cop1p Sec27p Sec21p Bet1p, no gene assigned.
- YPL221W_mature [endoplasmic reticulum] => YPL221W_folding [endoplasmic reticulum membrane]. YPL221W_M8_GNG_G4_mature_GLER3_final demand, no gene assigned.
- YPL221W_folding [endoplasmic reticulum membrane] => r_4695_1_complex [cytoplasm]. r_4695_1_complex_formation, no gene assigned.
- H2O [cytoplasm] + YPL227C_translocate_3 [cytoplasm] => YPL227C [endoplasmic reticulum] + YPL227C_sp [endoplasmic reticulum]. YPL227C Signal peptidase, no gene assigned.
- YPL227C_sp [endoplasmic reticulum] => YPL227C_sp [cytoplasm]. YPL227C_export sp to cytosol, no gene assigned.
- 8 Ubiquitin_for_Transfer [cytoplasm] + YPL227C_M9_misf_G5 [endoplasmic reticulum] => 8 Ubiquitin [cytoplasm] + YPL227C_M9_misf_G6 [cytoplasm]. YPL227C M9 ERADM sec Sbh1p Sss1p Ssh1p Cdc48p Ubx2p Ufd1p Npl4p complex, no gene assigned.
- YPL227C_M9_misf_G6 [cytoplasm] => 4 N-acetyl-alpha-D-glucosamine 1-phosphate [cytoplasm] + 14 D-mannose [endoplasmic reticulum] + YPL227C_misfolding [cytoplasm]. YPL227C M9 ERAD sec Dsk2p Rad23p Png1p Uba1p complex, no gene assigned.
- YPL227C_M8_COP_coated [endoplasmic reticulum] => YPL227C_M8_COP_coated [cytoplasm]. YPL227C_M8_COPII_common_ERGLA_Sec12p_Sar1p_Sec23p_Sec24p_Erv29p COPII formation, no gene assigned.
- H2O [cytoplasm] + GTP [cytoplasm] + YPL227C_M8_COP_coated [cytoplasm] => H+ [cytoplasm] + phosphate [cytoplasm] + GDP [cytoplasm] + YPL227C_M8 [Golgi]. YPL227C_M8_COPII_common_ERGLA_Ypt1p_Uso1p_bug1p_Bet3p_Bet5p_Trs20p_Trs23p_Trs31p_Trs33p COPII fusion, no gene assigned.
- 2 H2O [cytoplasm] + 2 GTP [cytoplasm] + YPL227C_M8_GNG_G4_mature [Golgi] => 2 H+ [cytoplasm] + 2 phosphate [cytoplasm] + 2 GDP [cytoplasm] + YPL227C_M8_GNG_G4_mature_COPI_G1 [cytoplasm]. YPL227C M8 GNG G4 mature GLER COPI formation Arf1p Gea1p Gea2p Rer1p Erd2p Cop1p Sec26p Sec27p Sec21p Ret2p Sec28p Ret3p, no gene assigned.
- YPL227C_M8_GNG_G4_mature_COPI_G1 [cytoplasm] => YPL227C_mature [endoplasmic reticulum]. YPL227C M8 GNG G4 mature GLER COPI uncoating and fission Rer1p Ret2p Cop1p Sec27p Sec21p Bet1p, no gene assigned.
- YPL227C_mature [endoplasmic reticulum] => YPL227C_folding [endoplasmic reticulum membrane]. YPL227C_M8_GNG_G4_mature_GLER3_final demand, no gene assigned.
- YPL227C_folding [endoplasmic reticulum membrane] => r_4328_fwd_complex [cytoplasm]. r_4328_fwd_complex_formation, no gene assigned.
- YPL227C_folding [endoplasmic reticulum membrane] => r_4328_rvs_complex [cytoplasm]. r_4328_rvs_complex_formation, no gene assigned.
- YPL227C_folding [endoplasmic reticulum membrane] => r_4686_complex [cytoplasm]. r_4686_complex_formation, no gene assigned.
- H2O [cytoplasm] + YPL234C_translocate_3 [cytoplasm] => YPL234C [endoplasmic reticulum] + YPL234C_sp [endoplasmic reticulum]. YPL234C Signal peptidase, no gene assigned.
- YPL234C_sp [endoplasmic reticulum] => YPL234C_sp [cytoplasm]. YPL234C_export sp to cytosol, no gene assigned.
- 8 Ubiquitin_for_Transfer [cytoplasm] + YPL234C_misf_G5 [endoplasmic reticulum] => 8 Ubiquitin [cytoplasm] + YPL234C_misf_G6 [cytoplasm]. YPL234C_Survaliancecplx formation of misfoled protein_Yos9p_Hrd1p_Hrd3p, no gene assigned.
- YPL234C_COP_coated [endoplasmic reticulum] => YPL234C_COP_coated [cytoplasm]. YPL234C_COPII_common_ERGLA_Sec12p_Sar1p_Sec23p_Sec24p_Erv29p COPII formation, no gene assigned.
- H2O [cytoplasm] + GTP [cytoplasm] + YPL234C_COP_coated [cytoplasm] => H+ [cytoplasm] + phosphate [cytoplasm] + GDP [cytoplasm] + YPL234C [Golgi]. YPL234C_COPII_common_ERGLA_Ypt1p_Uso1p_bug1p_Bet3p_Bet5p_Trs20p_Trs23p_Trs31p_Trs33p COPII fusion, no gene assigned.
- H2O [cytoplasm] + GTP [cytoplasm] + YPL234C_mature [Golgi] => H+ [cytoplasm] + phosphate [cytoplasm] + GDP [cytoplasm] + YPL234C_folding [cell envelope]. YPL234C mature LDSV Arf1p Sec3p Sec5p Sec6p Sec8p Sec10p Sec15p Exo70p Exo84p Sec4p Chc1p Clc1p, no gene assigned.
- H2O [cytoplasm] + YPL244C_translocate_3 [cytoplasm] => YPL244C [endoplasmic reticulum] + YPL244C_sp [endoplasmic reticulum]. YPL244C Signal peptidase, no gene assigned.
- YPL244C_sp [endoplasmic reticulum] => YPL244C_sp [cytoplasm]. YPL244C_export sp to cytosol, no gene assigned.
- 8 Ubiquitin_for_Transfer [cytoplasm] + YPL244C_M9_misf_G5 [endoplasmic reticulum] => 8 Ubiquitin [cytoplasm] + YPL244C_M9_misf_G6 [cytoplasm]. YPL244C M9 ERADM sec Sbh1p Sss1p Ssh1p Cdc48p Ubx2p Ufd1p Npl4p complex, no gene assigned.
- YPL244C_M9_misf_G6 [cytoplasm] => 2 N-acetyl-alpha-D-glucosamine 1-phosphate [cytoplasm] + 7 D-mannose [endoplasmic reticulum] + YPL244C_misfolding [cytoplasm]. YPL244C M9 ERAD sec Dsk2p Rad23p Png1p Uba1p complex, no gene assigned.
- YPL244C_M8_COP_coated [endoplasmic reticulum] => YPL244C_M8_COP_coated [cytoplasm]. YPL244C_M8_COPII_common_ERGLA_Sec12p_Sar1p_Sec23p_Sec24p_Erv29p COPII formation, no gene assigned.
- H2O [cytoplasm] + GTP [cytoplasm] + YPL244C_M8_COP_coated [cytoplasm] => H+ [cytoplasm] + phosphate [cytoplasm] + GDP [cytoplasm] + YPL244C_M8 [Golgi]. YPL244C_M8_COPII_common_ERGLA_Ypt1p_Uso1p_bug1p_Bet3p_Bet5p_Trs20p_Trs23p_Trs31p_Trs33p COPII fusion, no gene assigned.
- 2 H2O [cytoplasm] + 2 GTP [cytoplasm] + YPL244C_M8_GNG_G4_mature [Golgi] => 2 H+ [cytoplasm] + 2 phosphate [cytoplasm] + 2 GDP [cytoplasm] + YPL244C_M8_GNG_G4_mature_COPI_G1 [cytoplasm]. YPL244C M8 GNG G4 mature GLER COPI formation Arf1p Gea1p Gea2p Rer1p Erd2p Cop1p Sec26p Sec27p Sec21p Ret2p Sec28p Ret3p, no gene assigned.
- YPL244C_M8_GNG_G4_mature_COPI_G1 [cytoplasm] => YPL244C_mature [endoplasmic reticulum]. YPL244C M8 GNG G4 mature GLER COPI uncoating and fission Rer1p Ret2p Cop1p Sec27p Sec21p Bet1p, no gene assigned.
- YPL244C_mature [endoplasmic reticulum] => YPL244C_folding [endoplasmic reticulum membrane]. YPL244C_M8_GNG_G4_mature_GLER3_final demand, no gene assigned.
- YPL244C_folding [endoplasmic reticulum membrane] => r_1271_complex [cytoplasm]. r_1271_complex_formation, no gene assigned.
- YPL252C_peptide [cytoplasm] => YPL252C_peptide [mitochondrion]. Importing YPL252C into m, no gene assigned.
- YPL252C_subunit [mitochondrion] => YPL252C_subunit [cytoplasm]. export YPL252C subunit from m, no gene assigned.
- 15 H2O [cytoplasm] + 15 ATP [cytoplasm] + YPL265W_translocate_3 [cytoplasm] => 15 H+ [cytoplasm] + 15 phosphate [cytoplasm] + 15 ADP [cytoplasm] + YPL265W [endoplasmic reticulum]. YPL265W_Post_translation_PSTA_sec_BIP_NEFS_complex, no gene assigned.
- 8 Ubiquitin_for_Transfer [cytoplasm] + YPL265W_misf_G5 [endoplasmic reticulum] => 8 Ubiquitin [cytoplasm] + YPL265W_misf_G6 [cytoplasm]. YPL265W_Survaliancecplx formation of misfoled protein_Yos9p_Hrd1p_Hrd3p, no gene assigned.
- YPL265W_COP_coated [endoplasmic reticulum] => YPL265W_COP_coated [cytoplasm]. YPL265W_COPII_common_ERGLA_Sec12p_Sar1p_Sec23p_Sec24p_Erv29p COPII formation, no gene assigned.
- H2O [cytoplasm] + GTP [cytoplasm] + YPL265W_COP_coated [cytoplasm] => H+ [cytoplasm] + phosphate [cytoplasm] + GDP [cytoplasm] + YPL265W [Golgi]. YPL265W_COPII_common_ERGLA_Ypt1p_Uso1p_bug1p_Bet3p_Bet5p_Trs20p_Trs23p_Trs31p_Trs33p COPII fusion, no gene assigned.
- H2O [cytoplasm] + GTP [cytoplasm] + YPL265W_mature [Golgi] => H+ [cytoplasm] + phosphate [cytoplasm] + GDP [cytoplasm] + YPL265W_folding [cell envelope]. YPL265W mature LDSV Arf1p Sec3p Sec5p Sec6p Sec8p Sec10p Sec15p Exo70p Exo84p Sec4p Chc1p Clc1p, no gene assigned.
- YPL265W_folding [cell envelope] => r_1173_5_fwd_complex [cytoplasm]. r_1173_5_fwd_complex_formation, no gene assigned.
- YPL265W_folding [cell envelope] => r_1173_5_rvs_complex [cytoplasm]. r_1173_5_rvs_complex_formation, no gene assigned.
- YPL265W_folding [cell envelope] => r_1183_7_fwd_complex [cytoplasm]. r_1183_7_fwd_complex_formation, no gene assigned.
- YPL265W_folding [cell envelope] => r_1183_7_rvs_complex [cytoplasm]. r_1183_7_rvs_complex_formation, no gene assigned.
- YPL265W_folding [cell envelope] => r_1186_4_fwd_complex [cytoplasm]. r_1186_4_fwd_complex_formation, no gene assigned.
- YPL265W_folding [cell envelope] => r_1186_4_rvs_complex [cytoplasm]. r_1186_4_rvs_complex_formation, no gene assigned.
- YPL265W_folding [cell envelope] => r_1190_3_fwd_complex [cytoplasm]. r_1190_3_fwd_complex_formation, no gene assigned.
- YPL265W_folding [cell envelope] => r_1190_3_rvs_complex [cytoplasm]. r_1190_3_rvs_complex_formation, no gene assigned.
- YPL265W_folding [cell envelope] => r_1196_4_fwd_complex [cytoplasm]. r_1196_4_fwd_complex_formation, no gene assigned.
- YPL265W_folding [cell envelope] => r_1196_4_rvs_complex [cytoplasm]. r_1196_4_rvs_complex_formation, no gene assigned.
- YPL265W_folding [cell envelope] => r_1199_4_fwd_complex [cytoplasm]. r_1199_4_fwd_complex_formation, no gene assigned.
- YPL265W_folding [cell envelope] => r_1199_4_rvs_complex [cytoplasm]. r_1199_4_rvs_complex_formation, no gene assigned.
- YPL265W_folding [cell envelope] => r_1217_5_fwd_complex [cytoplasm]. r_1217_5_fwd_complex_formation, no gene assigned.
- YPL265W_folding [cell envelope] => r_1217_5_rvs_complex [cytoplasm]. r_1217_5_rvs_complex_formation, no gene assigned.
- YPL268W_peptide [cytoplasm] => YPL268W_peptide [nucleus]. Importing YPL268W into n, no gene assigned.
- YPL268W_subunit [nucleus] => YPL268W_subunit [cytoplasm]. export YPL268W subunit from n, no gene assigned.
- YPL271W_peptide [cytoplasm] => YPL271W_peptide [mitochondrion]. Importing YPL271W into m, no gene assigned.
- YPL271W_subunit [mitochondrion] => YPL271W_subunit [cytoplasm]. export YPL271W subunit from m, no gene assigned.
- 15 H2O [cytoplasm] + 15 ATP [cytoplasm] + YPL274W_translocate_3 [cytoplasm] => 15 H+ [cytoplasm] + 15 phosphate [cytoplasm] + 15 ADP [cytoplasm] + YPL274W [endoplasmic reticulum]. YPL274W_Post_translation_PSTA_sec_BIP_NEFS_complex, no gene assigned.
- 8 Ubiquitin_for_Transfer [cytoplasm] + YPL274W_M9_misf_G5 [endoplasmic reticulum] => 8 Ubiquitin [cytoplasm] + YPL274W_M9_misf_G6 [cytoplasm]. YPL274W_M9_Survaliancecplx formation of misfoled protein_Yos9p_Hrd1p_Hrd3p, no gene assigned.
- YPL274W_M9_misf_G6 [cytoplasm] => 4 N-acetyl-alpha-D-glucosamine 1-phosphate [cytoplasm] + 14 D-mannose [endoplasmic reticulum] + YPL274W_misfolding [cytoplasm]. YPL274W M9 ERAD sec Dsk2p Rad23p Png1p Uba1p complex, no gene assigned.
- YPL274W_M8_COP_coated [endoplasmic reticulum] => YPL274W_M8_COP_coated [cytoplasm]. YPL274W_M8_COPII_common_ERGLA_Sec12p_Sar1p_Sec23p_Sec24p_Erv29p COPII formation, no gene assigned.
- H2O [cytoplasm] + GTP [cytoplasm] + YPL274W_M8_COP_coated [cytoplasm] => H+ [cytoplasm] + phosphate [cytoplasm] + GDP [cytoplasm] + YPL274W_M8 [Golgi]. YPL274W_M8_COPII_common_ERGLA_Ypt1p_Uso1p_bug1p_Bet3p_Bet5p_Trs20p_Trs23p_Trs31p_Trs33p COPII fusion, no gene assigned.
- H2O [cytoplasm] + GTP [cytoplasm] + YPL274W_M8_GNG_G4_mature [Golgi] => H+ [cytoplasm] + phosphate [cytoplasm] + GDP [cytoplasm] + YPL274W_folding [cell envelope]. YPL274W M8 GNG G4 mature LDSV Arf1p Sec3p Sec5p Sec6p Sec8p Sec10p Sec15p Exo70p Exo84p Sec4p Chc1p Clc1p, no gene assigned.
- YPL274W_folding [cell envelope] => r_1255_complex [cytoplasm]. r_1255_complex_formation, no gene assigned.
- YPL274W_folding [cell envelope] => r_1260_6_fwd_complex [cytoplasm]. r_1260_6_fwd_complex_formation, no gene assigned.
- YPL274W_folding [cell envelope] => r_1260_6_rvs_complex [cytoplasm]. r_1260_6_rvs_complex_formation, no gene assigned.
- YPR001W_peptide [cytoplasm] => YPR001W_peptide [mitochondrion]. Importing YPR001W into m, no gene assigned.
- YPR001W_subunit [mitochondrion] => YPR001W_subunit [cytoplasm]. export YPR001W subunit from m, no gene assigned.
- 19 H2O [cytoplasm] + 19 ATP [cytoplasm] + YPR003C_translocate_3 [cytoplasm] => 19 H+ [cytoplasm] + 19 phosphate [cytoplasm] + 19 ADP [cytoplasm] + YPR003C [endoplasmic reticulum]. YPR003C_Post_translation_PSTA_sec_BIP_NEFS_complex, no gene assigned.
- 8 Ubiquitin_for_Transfer [cytoplasm] + YPR003C_misf_G5 [endoplasmic reticulum] => 8 Ubiquitin [cytoplasm] + YPR003C_misf_G6 [cytoplasm]. YPR003C_ERADM_sec_Sbh1p_Sss1p_Ssh1p_Cdc48p_Ubx2p_Ufd1p_Npl4p_complex, no gene assigned.
- YPR003C_COP_coated [endoplasmic reticulum] => YPR003C_COP_coated [cytoplasm]. YPR003C_COPII_common_ERGLA_Sec12p_Sar1p_Sec23p_Sec24p_Erv29p COPII formation, no gene assigned.
- H2O [cytoplasm] + GTP [cytoplasm] + YPR003C_COP_coated [cytoplasm] => H+ [cytoplasm] + phosphate [cytoplasm] + GDP [cytoplasm] + YPR003C [Golgi]. YPR003C_COPII_common_ERGLA_Ypt1p_Uso1p_bug1p_Bet3p_Bet5p_Trs20p_Trs23p_Trs31p_Trs33p COPII fusion, no gene assigned.
- 2 H2O [cytoplasm] + 2 GTP [cytoplasm] + YPR003C_mature [Golgi] => 2 H+ [cytoplasm] + 2 phosphate [cytoplasm] + 2 GDP [cytoplasm] + YPR003C_mature_COPI_G1 [cytoplasm]. YPR003C mature GLER COPI formation Arf1p Gea1p Gea2p Rer1p Erd2p Cop1p Sec26p Sec27p Sec21p Ret2p Sec28p Ret3p, no gene assigned.
- YPR003C_mature_COPI_G1 [cytoplasm] => YPR003C_mature [endoplasmic reticulum]. YPR003C mature GLER COPI uncoating and fission Rer1p Ret2p Cop1p Sec27p Sec21p Bet1p, no gene assigned.
- YPR003C_mature [endoplasmic reticulum] => YPR003C_folding [endoplasmic reticulum membrane]. YPR003C_mature_GLER3_final demand, no gene assigned.
- YPR003C_folding [endoplasmic reticulum membrane] => r_4329_fwd_complex [cytoplasm]. r_4329_fwd_complex_formation, no gene assigned.
- YPR003C_folding [endoplasmic reticulum membrane] => r_4329_rvs_complex [cytoplasm]. r_4329_rvs_complex_formation, no gene assigned.
- YPR006C_peptide [cytoplasm] => YPR006C_peptide [mitochondrion]. Importing YPR006C into m, no gene assigned.
- YPR006C_subunit [mitochondrion] => YPR006C_subunit [cytoplasm]. export YPR006C subunit from m, no gene assigned.
- YPR011C_peptide [cytoplasm] => YPR011C_peptide [mitochondrion]. Importing YPR011C into m, no gene assigned.
- YPR011C_subunit [mitochondrion] => YPR011C_subunit [cytoplasm]. export YPR011C subunit from m, no gene assigned.
- YPR020W_peptide [cytoplasm] => YPR020W_peptide [mitochondrion]. Importing YPR020W into m, no gene assigned.
- YPR020W_subunit [mitochondrion] => YPR020W_subunit [cytoplasm]. export YPR020W subunit from m, no gene assigned.
- YPR021C_peptide [cytoplasm] => YPR021C_peptide [mitochondrion]. Importing YPR021C into m, no gene assigned.
- YPR021C_subunit [mitochondrion] => YPR021C_subunit [cytoplasm]. export YPR021C subunit from m, no gene assigned.
- H2O [cytoplasm] + YPR026W_translocate_3 [cytoplasm] => YPR026W [endoplasmic reticulum] + YPR026W_sp [endoplasmic reticulum]. YPR026W Signal peptidase, no gene assigned.
- YPR026W_sp [endoplasmic reticulum] => YPR026W_sp [cytoplasm]. YPR026W_export sp to cytosol, no gene assigned.
- 8 Ubiquitin_for_Transfer [cytoplasm] + YPR026W_M9_misf_G5 [endoplasmic reticulum] => 8 Ubiquitin [cytoplasm] + YPR026W_M9_misf_G6 [cytoplasm]. YPR026W_M9_Survaliancecplx formation of misfoled protein_Yos9p_Hrd1p_Hrd3p, no gene assigned.
- YPR026W_M9_misf_G6 [cytoplasm] => 56 N-acetyl-alpha-D-glucosamine 1-phosphate [cytoplasm] + 196 D-mannose [endoplasmic reticulum] + YPR026W_misfolding [cytoplasm]. YPR026W M9 ERAD sec Dsk2p Rad23p Png1p Uba1p complex, no gene assigned.
- YPR026W_M8_COP_coated [endoplasmic reticulum] => YPR026W_M8_COP_coated [cytoplasm]. YPR026W_M8_COPII_common_ERGLA_Sec12p_Sar1p_Sec23p_Sec24p_Erv29p COPII formation, no gene assigned.
- H2O [cytoplasm] + GTP [cytoplasm] + YPR026W_M8_COP_coated [cytoplasm] => H+ [cytoplasm] + phosphate [cytoplasm] + GDP [cytoplasm] + YPR026W_M8 [Golgi]. YPR026W_M8_COPII_common_ERGLA_Ypt1p_Uso1p_bug1p_Bet3p_Bet5p_Trs20p_Trs23p_Trs31p_Trs33p COPII fusion, no gene assigned.
- H2O [cytoplasm] + GTP [cytoplasm] + YPR026W_M8_GNG_G4_mature [Golgi] => H+ [cytoplasm] + phosphate [cytoplasm] + GDP [cytoplasm] + YPR026W_folding [cell envelope]. YPR026W M8 GNG G4 mature LDSV Arf1p Sec3p Sec5p Sec6p Sec8p Sec10p Sec15p Exo70p Exo84p Sec4p Chc1p Clc1p, no gene assigned.
- YPR026W_folding [cell envelope] => r_0193_1_complex [cytoplasm]. r_0193_1_complex_formation, no gene assigned.
- 12 H2O [cytoplasm] + 12 ATP [cytoplasm] + YPR036W_translocate_3 [cytoplasm] => 12 H+ [cytoplasm] + 12 phosphate [cytoplasm] + 12 ADP [cytoplasm] + YPR036W [endoplasmic reticulum]. YPR036W_Post_translation_PSTA_sec_BIP_NEFS_complex, no gene assigned.
- 8 Ubiquitin_for_Transfer [cytoplasm] + YPR036W_misf_G5 [endoplasmic reticulum] => 8 Ubiquitin [cytoplasm] + YPR036W_misf_G6 [cytoplasm]. YPR036W_Survaliancecplx formation of misfoled protein_Yos9p_Hrd1p_Hrd3p, no gene assigned.
- YPR036W_COP_coated [endoplasmic reticulum] => YPR036W_COP_coated [cytoplasm]. YPR036W_COPII_common_ERGLA_Sec12p_Sar1p_Sec23p_Sec24p_Erv29p COPII formation, no gene assigned.
- H2O [cytoplasm] + GTP [cytoplasm] + YPR036W_COP_coated [cytoplasm] => H+ [cytoplasm] + phosphate [cytoplasm] + GDP [cytoplasm] + YPR036W [Golgi]. YPR036W_COPII_common_ERGLA_Ypt1p_Uso1p_bug1p_Bet3p_Bet5p_Trs20p_Trs23p_Trs31p_Trs33p COPII fusion, no gene assigned.
- 4 H2O [cytoplasm] + 4 GTP [cytoplasm] + YPR036W_mature [Golgi] => 4 H+ [cytoplasm] + 4 phosphate [cytoplasm] + 4 GDP [cytoplasm] + YPR036W_folding [vacuolar membrane]. YPR036W_mature_Direct vacuol transit pathway_Apl6p_Aps3p_Apm3p_Apl5p_Vam3p_Clc1p_Chc1p_Arf1p_Swa2p_Vps1p, no gene assigned.
- YPR047W_peptide [cytoplasm] => YPR047W_peptide [mitochondrion]. Importing YPR047W into m, no gene assigned.
- YPR047W_subunit [mitochondrion] => YPR047W_subunit [cytoplasm]. export YPR047W subunit from m, no gene assigned.
- YPR058W_peptide [cytoplasm] => YPR058W_peptide [mitochondrion]. Importing YPR058W into m, no gene assigned.
- YPR058W_subunit [mitochondrion] => YPR058W_subunit [cytoplasm]. export YPR058W subunit from m, no gene assigned.
- YPR060C_peptide [cytoplasm] => YPR060C_peptide [nucleus]. Importing YPR060C into n, no gene assigned.
- YPR060C_subunit [nucleus] => YPR060C_subunit [cytoplasm]. export YPR060C subunit from n, no gene assigned.
- YPR062W_peptide [cytoplasm] => YPR062W_peptide [nucleus]. Importing YPR062W into n, no gene assigned.
- YPR062W_subunit [nucleus] => YPR062W_subunit [cytoplasm]. export YPR062W subunit from n, no gene assigned.
- YPR069C_peptide [cytoplasm] => YPR069C_peptide [nucleus]. Importing YPR069C into n, no gene assigned.
- YPR069C_subunit [nucleus] => YPR069C_subunit [cytoplasm]. export YPR069C subunit from n, no gene assigned.
- YPR113W_peptide [cytoplasm] => YPR113W_peptide [mitochondrion]. Importing YPR113W into m, no gene assigned.
- YPR113W_subunit [mitochondrion] => YPR113W_subunit [cytoplasm]. export YPR113W subunit from m, no gene assigned.
- H2O [cytoplasm] + YPR121W_translocate_3 [cytoplasm] => YPR121W [endoplasmic reticulum] + YPR121W_sp [endoplasmic reticulum]. YPR121W Signal peptidase, no gene assigned.
- YPR121W_sp [endoplasmic reticulum] => YPR121W_sp [cytoplasm]. YPR121W_export sp to cytosol, no gene assigned.
- 8 Ubiquitin_for_Transfer [cytoplasm] + YPR121W_misf_G5 [endoplasmic reticulum] => 8 Ubiquitin [cytoplasm] + YPR121W_misf_G6 [cytoplasm]. YPR121W_Survaliancecplx formation of misfoled protein_Yos9p_Hrd1p_Hrd3p, no gene assigned.
- YPR121W_COP_coated [endoplasmic reticulum] => YPR121W_COP_coated [cytoplasm]. YPR121W_COPII_common_ERGLA_Sec12p_Sar1p_Sec23p_Sec24p_Erv29p COPII formation, no gene assigned.
- H2O [cytoplasm] + GTP [cytoplasm] + YPR121W_COP_coated [cytoplasm] => H+ [cytoplasm] + phosphate [cytoplasm] + GDP [cytoplasm] + YPR121W [Golgi]. YPR121W_COPII_common_ERGLA_Ypt1p_Uso1p_bug1p_Bet3p_Bet5p_Trs20p_Trs23p_Trs31p_Trs33p COPII fusion, no gene assigned.
- H2O [cytoplasm] + GTP [cytoplasm] + YPR121W_mature [Golgi] => H+ [cytoplasm] + phosphate [cytoplasm] + GDP [cytoplasm] + YPR121W_mature [cell envelope]. YPR121W mature HDSVI Arf1p Pep12p Swa2p Chc1p Clc1p Apl4p Apl2p Apm1p Aps1p, no gene assigned.
- H2O [cytoplasm] + GTP [cytoplasm] + YPR121W_mature [cell envelope] => H+ [cytoplasm] + phosphate [cytoplasm] + GDP [cytoplasm] + YPR121W_folding [extracellular]. YPR121W mature HDSVII Vps1p Chc1p Clc1p, no gene assigned.
- YPR121W_folding [extracellular] => r_0561_3_complex [cytoplasm]. r_0561_3_complex_formation, no gene assigned.
- YPR121W_folding [extracellular] => r_0903_3_complex [cytoplasm]. r_0903_3_complex_formation, no gene assigned.
- H2O [cytoplasm] + YPR138C_translocate_3 [cytoplasm] => YPR138C [endoplasmic reticulum] + YPR138C_sp [endoplasmic reticulum]. YPR138C Signal peptidase, no gene assigned.
- YPR138C_sp [endoplasmic reticulum] => YPR138C_sp [cytoplasm]. YPR138C_export sp to cytosol, no gene assigned.
- 8 Ubiquitin_for_Transfer [cytoplasm] + YPR138C_misf_G5 [endoplasmic reticulum] => 8 Ubiquitin [cytoplasm] + YPR138C_misf_G6 [cytoplasm]. YPR138C_Survaliancecplx formation of misfoled protein_Yos9p_Hrd1p_Hrd3p, no gene assigned.
- YPR138C_COP_coated [endoplasmic reticulum] => YPR138C_COP_coated [cytoplasm]. YPR138C_COPII_common_ERGLA_Sec12p_Sar1p_Sec23p_Sec24p_Erv29p COPII formation, no gene assigned.
- H2O [cytoplasm] + GTP [cytoplasm] + YPR138C_COP_coated [cytoplasm] => H+ [cytoplasm] + phosphate [cytoplasm] + GDP [cytoplasm] + YPR138C [Golgi]. YPR138C_COPII_common_ERGLA_Ypt1p_Uso1p_bug1p_Bet3p_Bet5p_Trs20p_Trs23p_Trs31p_Trs33p COPII fusion, no gene assigned.
- H2O [cytoplasm] + GTP [cytoplasm] + YPR138C_mature [Golgi] => H+ [cytoplasm] + phosphate [cytoplasm] + GDP [cytoplasm] + YPR138C_folding [cell envelope]. YPR138C mature LDSV Arf1p Sec3p Sec5p Sec6p Sec8p Sec10p Sec15p Exo70p Exo84p Sec4p Chc1p Clc1p, no gene assigned.
- YPR138C_folding [cell envelope] => r_1115_4_fwd_complex [cytoplasm]. r_1115_4_fwd_complex_formation, no gene assigned.
- YPR138C_folding [cell envelope] => r_1115_4_rvs_complex [cytoplasm]. r_1115_4_rvs_complex_formation, no gene assigned.
- H2O [cytoplasm] + YPR139C_translocate_3 [cytoplasm] => YPR139C [endoplasmic reticulum] + YPR139C_sp [endoplasmic reticulum]. YPR139C Signal peptidase, no gene assigned.
- YPR139C_sp [endoplasmic reticulum] => YPR139C_sp [cytoplasm]. YPR139C_export sp to cytosol, no gene assigned.
- 8 Ubiquitin_for_Transfer [cytoplasm] + YPR139C_M9_misf_G5 [endoplasmic reticulum] => 8 Ubiquitin [cytoplasm] + YPR139C_M9_misf_G6 [cytoplasm]. YPR139C_M9_Survaliancecplx formation of misfoled protein_Yos9p_Hrd1p_Hrd3p, no gene assigned.
- YPR139C_M9_misf_G6 [cytoplasm] => 2 N-acetyl-alpha-D-glucosamine 1-phosphate [cytoplasm] + 7 D-mannose [endoplasmic reticulum] + YPR139C_misfolding [cytoplasm]. YPR139C M9 ERAD sec Dsk2p Rad23p Png1p Uba1p complex, no gene assigned.
- YPR139C_M8_COP_coated [endoplasmic reticulum] => YPR139C_M8_COP_coated [cytoplasm]. YPR139C_M8_COPII_common_ERGLA_Sec12p_Sar1p_Sec23p_Sec24p_Erv29p COPII formation, no gene assigned.
- H2O [cytoplasm] + GTP [cytoplasm] + YPR139C_M8_COP_coated [cytoplasm] => H+ [cytoplasm] + phosphate [cytoplasm] + GDP [cytoplasm] + YPR139C_M8 [Golgi]. YPR139C_M8_COPII_common_ERGLA_Ypt1p_Uso1p_bug1p_Bet3p_Bet5p_Trs20p_Trs23p_Trs31p_Trs33p COPII fusion, no gene assigned.
- YPR139C_M8_GNG_G4_mature [Golgi] => YPR139C_folding [cytoplasm]. YPR139C M8 GNG G4 mature transportFromGolgiToOthercompartment, no gene assigned.
- YPR140W_peptide [cytoplasm] => YPR140W_peptide [mitochondrion]. Importing YPR140W into m, no gene assigned.
- YPR140W_subunit [mitochondrion] => YPR140W_subunit [cytoplasm]. export YPR140W subunit from m, no gene assigned.
- 16 H2O [cytoplasm] + 16 ATP [cytoplasm] + YPR156C_translocate_3 [cytoplasm] => 16 H+ [cytoplasm] + 16 phosphate [cytoplasm] + 16 ADP [cytoplasm] + YPR156C [endoplasmic reticulum]. YPR156C_Post_translation_PSTA_sec_BIP_NEFS_complex, no gene assigned.
- 8 Ubiquitin_for_Transfer [cytoplasm] + YPR156C_misf_G5 [endoplasmic reticulum] => 8 Ubiquitin [cytoplasm] + YPR156C_misf_G6 [cytoplasm]. YPR156C_Survaliancecplx formation of misfoled protein_Yos9p_Hrd1p_Hrd3p, no gene assigned.
- YPR156C_COP_coated [endoplasmic reticulum] => YPR156C_COP_coated [cytoplasm]. YPR156C_COPII_common_ERGLA_Sec12p_Sar1p_Sec23p_Sec24p_Erv29p COPII formation, no gene assigned.
- H2O [cytoplasm] + GTP [cytoplasm] + YPR156C_COP_coated [cytoplasm] => H+ [cytoplasm] + phosphate [cytoplasm] + GDP [cytoplasm] + YPR156C [Golgi]. YPR156C_COPII_common_ERGLA_Ypt1p_Uso1p_bug1p_Bet3p_Bet5p_Trs20p_Trs23p_Trs31p_Trs33p COPII fusion, no gene assigned.
- H2O [cytoplasm] + GTP [cytoplasm] + YPR156C_mature [Golgi] => H+ [cytoplasm] + phosphate [cytoplasm] + GDP [cytoplasm] + YPR156C_folding [cell envelope]. YPR156C mature LDSV Arf1p Sec3p Sec5p Sec6p Sec8p Sec10p Sec15p Exo70p Exo84p Sec4p Chc1p Clc1p, no gene assigned.
- YPR156C_folding [cell envelope] => r_1262_4_fwd_complex [cytoplasm]. r_1262_4_fwd_complex_formation, no gene assigned.
- YPR156C_folding [cell envelope] => r_1262_4_rvs_complex [cytoplasm]. r_1262_4_rvs_complex_formation, no gene assigned.
- YPR156C_folding [cell envelope] => r_1263_4_fwd_complex [cytoplasm]. r_1263_4_fwd_complex_formation, no gene assigned.
- YPR156C_folding [cell envelope] => r_1263_4_rvs_complex [cytoplasm]. r_1263_4_rvs_complex_formation, no gene assigned.
- H2O [cytoplasm] + YPR159W_translocate_3 [cytoplasm] => YPR159W [endoplasmic reticulum] + YPR159W_sp [endoplasmic reticulum]. YPR159W Signal peptidase, no gene assigned.
- YPR159W_sp [endoplasmic reticulum] => YPR159W_sp [cytoplasm]. YPR159W_export sp to cytosol, no gene assigned.
- 8 Ubiquitin_for_Transfer [cytoplasm] + YPR159W_M9_misf_G5 [endoplasmic reticulum] => 8 Ubiquitin [cytoplasm] + YPR159W_M9_misf_G6 [cytoplasm]. YPR159W_M9_Survaliancecplx formation of misfoled protein_Yos9p_Hrd1p_Hrd3p, no gene assigned.
- YPR159W_M9_misf_G6 [cytoplasm] => 10 N-acetyl-alpha-D-glucosamine 1-phosphate [cytoplasm] + 35 D-mannose [endoplasmic reticulum] + YPR159W_misfolding [cytoplasm]. YPR159W M9 ERAD sec Dsk2p Rad23p Png1p Uba1p complex, no gene assigned.
- YPR159W_M8_COP_coated [endoplasmic reticulum] => YPR159W_M8_COP_coated [cytoplasm]. YPR159W_M8_COPII_common_ERGLA_Sec12p_Sar1p_Sec23p_Sec24p_Erv29p COPII formation, no gene assigned.
- H2O [cytoplasm] + GTP [cytoplasm] + YPR159W_M8_COP_coated [cytoplasm] => H+ [cytoplasm] + phosphate [cytoplasm] + GDP [cytoplasm] + YPR159W_M8 [Golgi]. YPR159W_M8_COPII_common_ERGLA_Ypt1p_Uso1p_bug1p_Bet3p_Bet5p_Trs20p_Trs23p_Trs31p_Trs33p COPII fusion, no gene assigned.
- H2O [cytoplasm] + GTP [cytoplasm] + YPR159W_M8_GNG_G4_mature [Golgi] => H+ [cytoplasm] + phosphate [cytoplasm] + GDP [cytoplasm] + YPR159W_folding [cell envelope]. YPR159W M8 GNG G4 mature LDSV Arf1p Sec3p Sec5p Sec6p Sec8p Sec10p Sec15p Exo70p Exo84p Sec4p Chc1p Clc1p, no gene assigned.
- YPR159W_folding [cell envelope] => r_0006_2_complex [cytoplasm]. r_0006_2_complex_formation, no gene assigned.
- 7 H2O [cytoplasm] + 7 ATP [cytoplasm] + YPR183W_translocate_3 [cytoplasm] => 7 H+ [cytoplasm] + 7 phosphate [cytoplasm] + 7 ADP [cytoplasm] + YPR183W [endoplasmic reticulum]. YPR183W_Post_translation_PSTA_sec_BIP_NEFS_complex, no gene assigned.
- 8 Ubiquitin_for_Transfer [cytoplasm] + YPR183W_misf_G5 [endoplasmic reticulum] => 8 Ubiquitin [cytoplasm] + YPR183W_misf_G6 [cytoplasm]. YPR183W_ERADM_sec_Sbh1p_Sss1p_Ssh1p_Cdc48p_Ubx2p_Ufd1p_Npl4p_complex, no gene assigned.
- YPR183W_COP_coated [endoplasmic reticulum] => YPR183W_COP_coated [cytoplasm]. YPR183W_COPII_common_ERGLA_Sec12p_Sar1p_Sec23p_Sec24p_Erv29p COPII formation, no gene assigned.
- H2O [cytoplasm] + GTP [cytoplasm] + YPR183W_COP_coated [cytoplasm] => H+ [cytoplasm] + phosphate [cytoplasm] + GDP [cytoplasm] + YPR183W [Golgi]. YPR183W_COPII_common_ERGLA_Ypt1p_Uso1p_bug1p_Bet3p_Bet5p_Trs20p_Trs23p_Trs31p_Trs33p COPII fusion, no gene assigned.
- 2 H2O [cytoplasm] + 2 GTP [cytoplasm] + YPR183W_mature [Golgi] => 2 H+ [cytoplasm] + 2 phosphate [cytoplasm] + 2 GDP [cytoplasm] + YPR183W_mature_COPI_G1 [cytoplasm]. YPR183W mature GLER COPI formation Arf1p Gea1p Gea2p Rer1p Erd2p Cop1p Sec26p Sec27p Sec21p Ret2p Sec28p Ret3p, no gene assigned.
- YPR183W_mature_COPI_G1 [cytoplasm] => YPR183W_mature [endoplasmic reticulum]. YPR183W mature GLER COPI uncoating and fission Rer1p Ret2p Cop1p Sec27p Sec21p Bet1p, no gene assigned.
- YPR183W_mature [endoplasmic reticulum] => YPR183W_folding [endoplasmic reticulum membrane]. YPR183W_mature_GLER3_final demand, no gene assigned.

Subsystem: Transport